AGORA2 Streptococcus pneumoniae GA41538, a genome-scale metabolic model of Streptococcus pneumoniae GA41538: subsystems with one or two reactions

Benzoate degradation
- 2-Hydroxymuconate <=> 4-Oxalocrotonate in the cytosol. 4-oxalocrotonate tautomerase (EC 5.3.2.6), encoded by SPAR72_RS09095.

Fatty acid oxidation
- acyl carrier protein + Acetyl-CoA <=> Acetyl-ACP + CoA in the cytosol. Acetyl Coenzyme A Acp Transacylase (EC 2.3.1.38), encoded by SPAR72_RS06295 and SPAR72_RS06320.
- acyl carrier protein + Malonyl-CoA <=> CoA + Malonyl-[acyl-carrier protein] in the cytosol. Malonyl Coenzyme A-Acp Transacylase (EC 2.3.1.85), encoded by SPAR72_RS06310.

Ascorbate and aldarate metabolism
- L-ascorbate-6-phosphate + H2O => 3-keto-L-gulonate-6-phosphate + H+ in the cytosol. L-ascorbate 6-phosphate lactonase (EC 3.1.1.-), encoded by SPAR72_RS13745.

Biotin metabolism
- Holocarboxylase (biotin covalent bound to Lys residue of apoC) + ATP + Bicarbonate => ADP + Carboxybiotin-carboxyl-carrier protein + H+ + phosphate in the cytosol. biotin-carboxyl-carrier-protein:carbon-dioxide ligase (ADP-forming), encoded by SPAR72_RS12955 and unknown gene and SPAR72_RS06325 and SPAR72_RS06335.

N-glycan degradation
- Dolichyl phosphate D-mannose, human liver homolog + 10 H2O <=> dolichyl phosphate(2-) + 10 H+ + 10 D-Mannose in the cytosol. Dolichyl-beta-D-mannosyl-phosphate dolichylphosphohydrolase, no gene assigned.

Citric acid cycle
- 2-Demethylmenaquinol 8 + Fumarate => 2-Demethylmenaquinone 8 + Succinate in the cytosol. fumarate reductase (EC 1.3.99.1), no gene assigned.

Nucleotide sugar metabolism
- dTTP + D-Glucose 1-phosphate + H+ => dTDP-glucose(2-) + Diphosphate in the cytosol. Glucose-1-Phosphate Thymidylyltransferase (EC 2.7.7.24), encoded by SPAR72_RS05995.
- dTDP-glucose(2-) => dTDP-4-dehydro-6-deoxy-alpha-D-glucose(2-) + H2O in the cytosol. DTDPglucose 4, 6-Dehydratase (EC 4.2.1.46), encoded by SPAR72_RS06005.

Lipopolysaccharide biosynthesis
- phosphate + Sucrose <=> D-Fructose + D-Glucose 1-phosphate in the cytosol. Glucosyltransferase IV, reversible (EC 2.4.1.-), encoded by SPAR72_RS12915.
- dTDP-4-dehydro-6-deoxy-L-mannose(2-) + H+ + NADPH <=> dTDP-L-rhamnose + NADP+ in the cytosol. dTDP-4-dehydrorhamnose reductase, reversible (EC 1.1.1.133), encoded by SPAR72_RS06010.

tRNA Charging
- L-Glutamyl-tRNA(Glu) + H+ + NADPH => L-Glutamate 1-semialdehyde + NADP+ + tRNA (Glu) in the cytosol. glutamyl-tRNA reductase (EC 1.2.1.70), no gene assigned.
- ATP + L-glutamate + tRNA (Glu) => AMP + L-Glutamyl-tRNA(Glu) + Diphosphate in the cytosol. Glutamyl-tRNA synthetase (EC 6.1.1.17), no gene assigned.

Miscellaneous
- CO2 + H2O <=> H+ + Bicarbonate in the cytosol. Carboxylic Acid Dissociation (EC 4.2.1.1), encoded by SPAR72_RS04520.
- 4 Fe2+ + 4 H+ + O2 <=> 4 Fe3+ + 2 H2O in the extracellular space. Fe (II):Oxygen Oxidoreductase (EC 1.16.3.1), no gene assigned.

N-glycan metabolism
- dolichyl phosphate(2-) + GDP-alpha-D-mannose(2-) => Dolichyl phosphate D-mannose, human liver homolog + GDP in the cytosol. GDPmannose:Dolichyl-Phosphate O-Beta-D-Mannosyltransferase (EC 2.4.1.83), no gene assigned.

Biosynthesis of siderophore group nonribosomal peptides
- H2O + Isochorismate => 2,3-Dihydro-2,3-dihydroxybenzoate + Pyruvate in the cytosol. isochorismatase (EC 3.3.2.1), encoded by SPAR72_RS12300.

Glyoxylate and dicarboxylate metabolism
- 2-phosphonatoglycolate(3-) + H2O => glycolate + phosphate in the cytosol. Phosphoglycolate Phosphatase (EC 3.1.3.18), encoded by SPAR72_RS04855.

Oxidative phosphorylation
- H2O + Diphosphate => H+ + 2 phosphate in the cytosol. Inorganic Diphosphatase (EC 3.6.1.1), encoded by SPAR72_RS11250.

ROS detoxification
- 2 H+ + 2 superoxide => Hydrogen peroxide + O2 in the cytosol. Superoxide Dismutase (EC 1.15.1.1), encoded by SPAR72_RS07830.
- Hydrogen peroxide + Reduced thioredoxin => 2 H2O + Oxidized thioredoxin in the cytosol. hydrogen peroxide reductase (thioredoxin) (EC 1.11.1.7), encoded by SPAR72_RS12360.

Others
- H2O + Peptide-L-methionine + Oxidized thioredoxin <=> Peptide-L-methionine (R)-S-oxide + Reduced thioredoxin in the cytosol. Peptide-methionine thioredoxin-disulfide S-oxidoreductase, encoded by SPAR72_RS07370 or SPAR72_RS10440.

Sulfur metabolism
- H+ + NADPH + Oxidized thioredoxin <=> NADP+ + Reduced thioredoxin in the cytosol. Thioredoxin reductase (EC 1.8.1.9), encoded by SPAR72_RS11400 or SPAR72_RS10885.

Methane metabolism
- formaldehyde + D-xylulose 5-phosphate(2-) <=> glycerone + Glyceraldehyde 3-phosphate in the cytosol. D-Xylulose-5-phosphate:formaldehyde glycolaldehydetransferase, no gene assigned.

Unassigned
- ATP + D-glycerate => 3-Phospho-D-glycerate + ADP + H+ in the cytosol. ATP:(R)-Glycerate 3-Phosphotransferase Ec:2.7.1.31, encoded by SPAR72_RS06930 or SPAR72_RS09545.